One subsystem of AGORA2 Enterococcus faecalis B1678, a genome-scale metabolic model of Enterococcus faecalis B1678, version 2.01: 3 reactions and 5 genes.

- Acetyl-CoA + ATP + Bicarbonate => ADP + H+ + Malonyl-CoA + phosphate in the cytosol. Acetyl Coenzyme A Carboxylase (EC 6.4.1.2), encoded by Enterococcus_faecalis_B1678__.RAST.CDS.37. Rhea 11311; KEGG R00742; MetaNetX MNXR95219.
- acyl carrier protein + Malonyl-CoA <=> CoA + Malonyl-[acyl-carrier protein] in the cytosol. Malonyl Coenzyme A-Acp Transacylase (EC 2.3.1.85), encoded by Enterococcus_faecalis_B1678__.RAST.CDS.3300. MetaNetX MNXR35619.
- acyl carrier protein + Acetyl-CoA <=> Acetyl-ACP + CoA in the cytosol. Acetyl Coenzyme A Acp Transacylase (EC 2.3.1.38), encoded by Enterococcus_faecalis_B1678__.RAST.CDS.3303 and (Enterococcus_faecalis_B1678__.RAST.CDS.789 or Enterococcus_faecalis_B1678__.RAST.CDS.3298). MetaNetX MNXR35617.

Subsystem: Fatty acid oxidation